A KEGG organism pathway
Organism: Candidatus Filomicrobium marinum W (Prokaryotes > Bacteria > Alphaproteobacteria > Filomicrobium)
The steps and any description are KEGG's general ones. This genome's genes are matched to them by orthology.

## Reaction sequence 1
Step 1: Sulfate => Adenylyl sulfate. ATP + Sulfate <=> Diphosphate + Adenylyl sulfate (R00529, EC 2.7.7.4). Catalysed by bifunctional enzyme CysN/CysC: nodQ (BN1229_v1_3587); sulfate adenylyltransferase subunit 1: cysN (BN1229_v1_0943); sulfate adenylyltransferase subunit 2: cysD (BN1229_v1_0944), cysD (BN1229_v1_3588); sulfate adenylyltransferase: sat (BN1229_v1_3254).
Step 2: Adenylyl sulfate => 3'-Phosphoadenylyl sulfate. ATP + Adenylyl sulfate <=> ADP + 3'-Phosphoadenylyl sulfate (R00509, EC 2.7.1.25). Catalysed by bifunctional enzyme CysN/CysC: nodQ.
Step 3: 3'-Phosphoadenylyl sulfate => Sulfite. Thioredoxin + 3'-Phosphoadenylyl sulfate <=> Thioredoxin disulfide + Sulfite + Adenosine 3',5'-bisphosphate (R02021, EC 1.8.4.8). Catalysed by phosphoadenosine phosphosulfate reductase: cysH (BN1229_v1_0945), BN1229_v1_3245.
Step 4: Sulfite => Hydrogen sulfide. Hydrogen sulfide + 3 NADP+ + 3 H2O <=> Sulfite + 3 NADPH + 3 H+ (R00858, EC 1.8.1.2). Catalysed by sulfite reductase (NADPH) flavoprotein alpha-component: BN1229_v1_1476; sulfite reductase (NADPH) hemoprotein beta-component: BN1229_v1_0947.

## Further reactions
Adenylyl sulfate => Sulfite. AMP + Sulfite + FAD <=> Adenylyl sulfate + FADH2 (R08553, EC 1.8.99.2). Catalysed by adenylylsulfate reductase, subunit A: BN1229_v1_3249; adenylylsulfate reductase, subunit B: BN1229_v1_3251.
Thiosulfate => Sulfate. Thiosulfate + 5 H2O + 8 Ferricytochrome c <=> 2 Sulfate + 8 Ferrocytochrome c + 10 H+ (R10151). Catalysed by L-cysteine S-thiosulfotransferase: soxA (BN1229_v1_0548), soxA (BN1229_v1_2944); L-cysteine S-thiosulfotransferase: BN1229_v1_0545, BN1229_v1_2945; S-sulfosulfanyl-L-cysteine sulfohydrolase: BN1229_v1_3694; sulfane dehydrogenase subunit SoxC: SoxC (BN1229_v1_3560), BN1229_v1_3695; sulfur-oxidizing protein SoxY: BN1229_v1_0546, BN1229_v1_0560, BN1229_v1_1558, BN1229_v1_2889, BN1229_v1_3691; sulfur-oxidizing protein SoxZ: BN1229_v1_0547, soxZ (BN1229_v1_2890), BN1229_v1_3692; S-disulfanyl-L-cysteine oxidoreductase SoxD: SoxD (BN1229_v1_3559), BN1229_v1_3696.
Hydrogen sulfide => Sulfur. Hydrogen sulfide + 2 Ferricytochrome c <=> Sulfur + 2 Ferrocytochrome c + 2 H+ (R09499, EC 1.8.2.3). Catalysed by sulfide dehydrogenase [flavocytochrome c] flavoprotein chain: fccB (BN1229_v1_2541), fccB (BN1229_v1_3674); cytochrome subunit of sulfide dehydrogenase: BN1229_v1_2542.
Hydrogen sulfide => L-Cysteine. O-Acetyl-L-serine + Hydrogen sulfide <=> L-Cysteine + Acetate (R00897, EC 2.5.1.47). Catalysed by cysteine synthase: cysK (BN1229_v1_1203), BN1229_v1_3112.

The pathway described above: Sulfur cycle - Candidatus Filomicrobium marinum W
KEGG pathway fil01320
Class: Pathway map

## Modules complete in this genome
Cysteine biosynthesis, serine => cysteine (M00021)
Assimilatory sulfate reduction, sulfate => H2S (M00176)
Sulfur oxidation, SOX system, thiosulfate => sulfate (M00595)
Sulfide oxidation, sulfide => sulfur (M00985)
